One subsystem of AGORA2 Helicobacter pylori Hp H 43, a genome-scale metabolic model of Helicobacter pylori Hp H 43, version 2.01: 3 reactions and 2 genes.
Reactions are grouped by the subsystem they have in other AGORA2 strains.

- 6,7-dihydrobiopterin + proton + Nicotinamide adenine dinucleotide - reduced => Nicotinamide adenine dinucleotide + 5,6,7,8-tetrahydrobiopterin in the cytoplasm. 6, 7-Dihydropteridine Reductase (EC 1.5.1.34), encoded by AYS17_RS04800. MetaNetX MNXR97436.
- GTP + Water => 7,8-dihydroneopterin 3-triphosphate(4-) + Formate + proton in the cytoplasm. GTP Cyclohydrolase I (EC 3.5.4.16), encoded by 992048.3.959_1.peg. Rhea 17476; KEGG R00424; MetaNetX MNXR100453.
- 6,7-dihydrobiopterin + proton + Nicotinamide adenine dinucleotide phosphate - reduced => Nicotinamide adenine dinucleotide phosphate + 5,6,7,8-tetrahydrobiopterin in the cytoplasm. NADPH:6, 7-Dihydropteridine Oxidoreductase Ec:1.5.1.34, encoded by AYS17_RS04800. MetaNetX MNXR105334.

Genes: AYS17_RS04800, 992048.3.959_1.peg

Subsystem: Tetrahydrobiopterin metabolism